Pyruvate metabolism in an organism or community that the file does not name
Subsystem of S1_minglc_871_04-11-2021 (andreas-wagner-uzh/community-assembly-2022), a genome-scale metabolic model of an organism or community that the file does not name. It holds 9 reactions.
The model file names no subsystems; reactions are grouped by the subsystem or pathway that their identifiers have in BiGG, VMH, KEGG or MetaCyc, so a group may be only a fragment of its pathway.

1. (S)-Malate:(acceptor) oxidoreductase
   FAD + L-Malate <=> Oxaloacetate + fadh2  (cytosol)

2. Pyrophosphate:oxaloacetate carboxy-lyase (transphosphorylating)
   PPi + Oxaloacetate <=> Phosphate + CO2 + Phosphoenolpyruvate  (cytosol)

3. (S)-Lactaldehyde:NADP+ oxidoreductase
   NADP + lald-L <=> NADPH + H+ + mthgxl  (cytosol)

4. rxn00749
   H2O + Acetaldehyde + Pyrroloquinoline-quinone <=> Acetate + PQQH2  (cytosol)

5. Acetate:CoA ligase (AMP-forming)
   ATP + Acetate <=> PPi + Acetyl adenylate  (cytosol)

6. Acetyl adenylate:CoA ligase (AMP-forming)
   CoA + Acetyl adenylate <=> AMP + Acetyl-CoA  (cytosol)

7. (S)-Lactate:oxygen 2-oxidoreductase(decarboxylating)
   O2 + lac-L => H2O + CO2 + Acetate  (cytosol)

8. (R)-Lactaldehyde:NAD+ 2-oxidoreductase
   H2O + NAD + lald-D <=> NADH + H+ + lac-D  (cytosol)

9. Acetyl phosphate phosphohydrolase
   H2O + actp => Phosphate + Acetate  (cytosol)